One subsystem of 28152.31 (emmamglass/ProbioticsAndWomensHealth), a genome-scale metabolic model of Yersinia kristensenii: 14 reactions and 25 genes.
The model file names no subsystems; reactions are grouped by the subsystem or pathway that their identifiers have in BiGG, VMH, KEGG or MetaCyc, so a group may be only a fragment of its pathway.
Identifiers like yfr:AW19_20 are KEGG genes, often of other species, which seem to stand in for this genome's matching genes.

- 2-Phenylacetamide + H2O + H+ ⇌ PACT + NH3 in the cytosol. 2-phenylacetamide amidohydrolase (EC 3.5.1.4), encoded by yfr:AW19_20 or lagg:B0E33_10030.
- ATP + CoA + PACT → PPi + AMP + 2 H+ + Phenylacetyl-CoA in the cytosol. Phenylacetate-Coa Ligase (EC 6.2.1.30), encoded by dalk:DSCA_28400 or dov:DSCO28_35770 or yfr:AW19_1248 or dba:Dbac_1405 or dwd:DSCW_47150 or yfr:AW19_1249.
- 2 Chinone + Phenylacetyl-CoA + H2O ⇌ Phenylglyoxylyl-CoA + 2 Quinol in the cytosol. phenylacetyl-CoA:quinone oxidoreductase (EC 1.17.5.1), encoded by tmz:Tmz1t_0200 or acom:CEW83_03760.
- H2O + Phenylglyoxylyl-CoA → CoA + Benzoylformate + H+ in the cytosol. phenylglyoxylyl-CoA hydrolase (EC 3.1.2.25), encoded by tmz:Tmz1t_0200 or acom:CEW83_03760.
- H2O + Phenylacetyl-CoA → 2-phenylacetate + CoA + H+ in the cytosol. R09840 (EC 3.1.2.-), encoded by lfb:C1X05_13040.
- NADPH + O2 + H+ + Phenylacetyl-CoA → 2-(1,2-Epoxy-1,2-dihydrophenyl)acetyl-CoA + H2O + NADP in the cytosol. Phenylacetyl-Coa:Oxygen Oxidoreductase (1,2-Epoxidizing) (EC 1.14.13.149), encoded by fco:FCOL_08190 or nal:B005_5181.
- (3S)-3-Hydroxyadipyl-CoA ⇌ 5-Carboxy-2-pentenoyl-CoA + H2O in the cytosol. 2,3-Dehydroadipyl-Coa Hydratase (EC 4.2.1.17), encoded by dex:HWD60_13890 or yfr:AW19_1926 or yfr:AW19_2936.
- L-Glutamate + Phenylpyruvate ⇌ 2-Oxoglutarate + L-Phenylalanine in the cytosol. Phenylalanine Transaminase (EC 2.6.1.1, 2.6.1.5, 2.6.1.57), encoded by yfr:AW19_682 or yfr:AW19_2851 or yfr:AW19_1671 or cku:UL82_00420.
- (E)-Cinnamate + NADH + H+ ⇌ Phenylpropanoate + NAD in the cytosol. Phenylpropanoate:NAD+ delta2-oxidoreductase (EC 1.3.1.31), encoded by cdrk:B9W14_03570.
- NADH + O2 + H+ + Phenylpropanoate → cis-3-(3-carboxyethyl)-3,5-cyclohexadiene-1,2-diol + NAD in the cytosol. 3-phenylpropanoate,NADH:oxygen oxidoreductase (2,3-hydroxylating) (EC 1.14.12.19), encoded by bcai:K788_0000818.
- NAD + (3S)-3-Hydroxyadipyl-CoA ⇌ NADH + H+ + 3-Oxoadipyl-CoA in the cytosol. 3-Hydroxyadipyl-Coa Dehydrogenase (EC 1.1.1.157, 1.1.1.35), encoded by yfr:AW19_1926 or yfr:AW19_2936.
- Acetyl-CoA + Succinyl-CoA ⇌ 3-Oxoadipyl-CoA + CoA in the cytosol. Succinyl-CoA:acetyl-CoA C-acyltransferase (EC 2.3.1.-, 2.3.1.16, 2.3.1.174), encoded by yfr:AW19_2937 or yfr:AW19_1927.
- NADH + O2 + H+ + (E)-Cinnamate → cis-3-(3-Carboxyethenyl)-3,5-cyclohexadiene-1,2-diol + NAD in the cytosol. trans-Cinnamate,NADH:oxygen oxidoreductase (2,3-hydroxylating) (EC 1.14.12.19), encoded by bcai:K788_0000818.
- NAD + CoA + Acetaldehyde ⇌ NADH + Acetyl-CoA + H+ in the cytosol. Acetaldehyde Dehydrogenase (Acetylating) (EC 1.2.1.10), encoded by yfr:AW19_1111.

Subsystem: Phenylalanine metabolism